One subsystem of AGORA2 Acinetobacter baumannii ABNIH16, a genome-scale metabolic model of Acinetobacter baumannii ABNIH16, version 2.01: 18 reactions and 6 genes.

1. Hydrolysis of L-alanyl-L-aspartate, EC 3.4.11.23
   L-alanyl-L-aspartate + H2O <=> L-alanine + L-aspartate  (cytosol)
   Genes: (ABNIH16_RS37535 or ABNIH16_RS25155) or ABNIH16_RS29765 or (ABNIH16_RS35060 or ABNIH16_RS30515) or ABNIH16_RS24890

2. Hydrolysis of L-alanyl-L-glutamine, EC 3.4.11.23
   L-alanyl-L-glutamine + H2O <=> L-alanine + L-glutamine  (cytosol)
   Genes: (ABNIH16_RS25155 or ABNIH16_RS37535) or ABNIH16_RS29765 or (ABNIH16_RS30515 or ABNIH16_RS35060) or ABNIH16_RS24890

3. Hydrolysis of L-alanyl-L-glutamate, EC 3.4.11.23
   L-alanyl-L-glutamate + H2O <=> L-alanine + L-glutamate  (cytosol)
   Genes: (ABNIH16_RS25155 or ABNIH16_RS37535) or ABNIH16_RS29765 or (ABNIH16_RS30515 or ABNIH16_RS35060) or ABNIH16_RS24890

4. Hydrolysis of L-alanylglycine, EC 3.4.11.23
   L-alanylglycine + H2O <=> L-alanine + Glycine  (cytosol)
   Genes: (ABNIH16_RS37535 or ABNIH16_RS25155) or ABNIH16_RS29765 or (ABNIH16_RS30515 or ABNIH16_RS35060) or ABNIH16_RS24890

5. Hydrolysis of L-alanyl-L-histidine, EC 3.4.11.23
   L-alanyl-L-histidine + H2O <=> L-alanine + L-histidine  (cytosol)
   Genes: (ABNIH16_RS25155 or ABNIH16_RS37535) or ABNIH16_RS29765 or (ABNIH16_RS30515 or ABNIH16_RS35060) or ABNIH16_RS24890

6. Hydrolysis of L-alanyl-L-leucine, EC 3.4.11.23
   L-alanyl-L-leucine + H2O <=> L-alanine + L-leucine  (cytosol)
   Genes: (ABNIH16_RS25155 or ABNIH16_RS37535) or ABNIH16_RS29765 or (ABNIH16_RS30515 or ABNIH16_RS35060) or ABNIH16_RS24890

7. Hydrolysis of L-alanyl-L-threonine, EC 3.4.11.23
   L-alanyl-L-threonine + H2O <=> L-alanine + L-threonine  (cytosol)
   Genes: (ABNIH16_RS25155 or ABNIH16_RS37535) or ABNIH16_RS29765 or (ABNIH16_RS30515 or ABNIH16_RS35060) or ABNIH16_RS24890

8. Hydrolysis of L-methionyl-L-alanine, EC 3.4.11.23
   H2O + L-methionyl-L-alanine <=> L-alanine + L-methionine  (cytosol)
   Genes: (ABNIH16_RS25155 or ABNIH16_RS37535) or ABNIH16_RS29765 or (ABNIH16_RS30515 or ABNIH16_RS35060) or ABNIH16_RS24890

9. Hydrolysis of Glycyl-L-methionine, EC 3.4.11.23
   Glycyl-L-methionine + H2O <=> Glycine + L-methionine  (cytosol)
   Genes: (ABNIH16_RS25155 or ABNIH16_RS37535) or ABNIH16_RS29765 or (ABNIH16_RS30515 or ABNIH16_RS35060) or ABNIH16_RS24890

10. Hydrolysis of Glycyl-L-asparagine, EC 3.4.11.23
   Glycyl-L-asparagine + H2O <=> L-asparagine + Glycine  (cytosol)
   Genes: (ABNIH16_RS37535 or ABNIH16_RS25155) or ABNIH16_RS29765 or (ABNIH16_RS35060 or ABNIH16_RS30515) or ABNIH16_RS24890

11. Hydrolysis of Glycyl-L-aspartate, EC 3.4.11.23
   Glycyl-L-aspartate + H2O <=> L-aspartate + Glycine  (cytosol)
   Genes: (ABNIH16_RS37535 or ABNIH16_RS25155) or ABNIH16_RS29765 or (ABNIH16_RS30515 or ABNIH16_RS35060) or ABNIH16_RS24890

12. Hydrolysis of Glycyl-L-glutamine, EC 3.4.11.23
   Glycyl-L-glutamine + H2O <=> L-glutamine + Glycine  (cytosol)
   Genes: (ABNIH16_RS25155 or ABNIH16_RS37535) or ABNIH16_RS29765 or (ABNIH16_RS35060 or ABNIH16_RS30515) or ABNIH16_RS24890

13. Hydrolysis of Glycyl-L-glutamate, EC 3.4.11.23
   Glycyl-L-glutamate + H2O <=> L-glutamate + Glycine  (cytosol)
   Genes: (ABNIH16_RS25155 or ABNIH16_RS37535) or ABNIH16_RS29765 or (ABNIH16_RS30515 or ABNIH16_RS35060) or ABNIH16_RS24890

14. Hydrolysis of Glycylleucine, EC 3.4.11.2
   Glycylleucine + H2O <=> Glycine + L-leucine  (cytosol)
   Genes: (ABNIH16_RS37535 or ABNIH16_RS25155) or ABNIH16_RS29765 or (ABNIH16_RS35060 or ABNIH16_RS30515) or ABNIH16_RS24890

15. Hydrolysis of Glycylphenylalanine, EC 3.4.11.2
   Glycylphenylalanine + H2O <=> Glycine + L-phenylalanine  (cytosol)
   Genes: (ABNIH16_RS37535 or ABNIH16_RS25155) or ABNIH16_RS29765 or (ABNIH16_RS30515 or ABNIH16_RS35060) or ABNIH16_RS24890

16. Hydrolysis of Prolylglycine, EC 3.4.13.18
   Glycylproline + H2O <=> Glycine + L-proline  (cytosol)
   Genes: (ABNIH16_RS25155 or ABNIH16_RS37535) or ABNIH16_RS29765 or (ABNIH16_RS35060 or ABNIH16_RS30515) or ABNIH16_RS24890

17. Hydrolysis of Glycyl-L-tyrosine, EC 3.4.11.23
   Glycyl-L-tyrosine + H2O <=> Glycine + L-tyrosine  (cytosol)
   Genes: (ABNIH16_RS37535 or ABNIH16_RS25155) or ABNIH16_RS29765 or (ABNIH16_RS35060 or ABNIH16_RS30515) or ABNIH16_RS24890

18. Gly-Cys aminopeptidase
   Gly-Cys + H2O => L-cysteine + Glycine  (cytosol)
   Genes: (ABNIH16_RS25155 or ABNIH16_RS37535) or ABNIH16_RS29765 or (ABNIH16_RS35060 or ABNIH16_RS30515) or ABNIH16_RS24890

Genes: ABNIH16_RS37535, ABNIH16_RS25155, ABNIH16_RS29765, ABNIH16_RS35060, ABNIH16_RS30515, ABNIH16_RS24890

Subsystem: Peptide metabolism